One subsystem of AGORA2 Salmonella enterica subsp enterica serovar Agona str SH10GFN094, a genome-scale metabolic model of Salmonella enterica subsp enterica serovar Agona str SH10GFN094, version 2.01: 15 reactions and 23 genes.

- 5-amino-1-(5-phospho-D-ribosyl)imidazole + H2O => 4-Amino-5-hydroxymethyl-2-methylpyrimidine + glycolaldehyde + 0.5 O2 + phosphate in the cytosol. 4-amino-5-hydroxymethyl-2-methylpyrimidine synthetase, encoded by F515_RS26190. MetaNetX MNXR80464.
- 4-Amino-5-hydroxymethyl-2-methylpyrimidine + ATP => 4-Amino-2-methyl-5-phosphomethylpyrimidine + ADP + H+ in the cytosol. hydroxymethylpyrimidine kinase (ATP) (EC 2.7.1.49), encoded by F515_RS27280. MetaNetX MNXR2985.
- 4-Amino-2-methyl-5-phosphomethylpyrimidine + ATP => 2-Methyl-4-amino-5-hydroxymethylpyrimidine diphosphate + ADP in the cytosol. phosphomethylpyrimidine kinase (EC 2.7.4.7), encoded by 1262654.4.645_18.peg. MetaNetX MNXR69768.
- 2-Methyl-4-amino-5-hydroxymethylpyrimidine diphosphate + 4-Methyl-5-(2-phosphoethyl)-thiazole + H+ => Diphosphate + Thiamin monophosphate in the cytosol. thiamine-phosphate diphosphorylase (EC 2.5.1.3), encoded by F515_RS26195. MetaNetX MNXR55960.
- H2O + Thiamin monophosphate => phosphate + Thiamin in the cytosol. Thiamin Phosphatase (EC 3.1.3.1, 3.1.3.100, 3.1.3.2), encoded by WP_000830109.1. KEGG R02135; MetaNetX MNXR104823.
- ATP + Thiamin => ADP + H+ + Thiamin monophosphate in the cytosol. thiamine kinase (EC 2.7.1.89), encoded by (WP_001257320.1 or F515_RS40315) or WP_001030540.1.
- ATP + Thiamin monophosphate => ADP + Thiamine diphosphate in the cytosol. thiamine-phosphate kinase (EC 2.7.4.16), encoded by F515_RS33005 or WP_000752134.1.
- 2-Methyl-4-amino-5-hydroxymethylpyrimidine diphosphate + 4-Methyl-5-[2-(phosphonooxy)ethyl]-1,3-thiazole-2-carboxylate + 2 H+ <=> CO2 + Diphosphate + Thiamin monophosphate in the cytosol. Thiamine-phosphate diphosphorylase, encoded by 1262654.4.400_5.peg.
- H2O + Thiamin => 4-Amino-5-hydroxymethyl-2-methylpyrimidine + 4-Methyl-5-(2-hydroxyethyl)-thiazole + H+ in the cytosol. thiaminase (EC 3.5.99.2), encoded by WP_001237059.1 or F515_RS37300. MetaNetX MNXR5106.
- 4-Methyl-5-(2-hydroxyethyl)-thiazole + ATP => 4-Methyl-5-(2-phosphoethyl)-thiazole + ADP + H+ in the cytosol. hydroxyethylthiazole kinase (EC 2.7.1.50), encoded by F515_RS27285 or WP_001182167.1. MetaNetX MNXR2946.
- 5-amino-1-(5-phospho-D-ribosyl)imidazole + H2O + NAD+ => 4-Amino-2-methyl-5-phosphomethylpyrimidine + 2 Formate + 3 H+ + NADH in the cytosol. 4-amino-2-methyl-5-phosphomethylpyrimidine synthetase, no gene assigned. MetaNetX MNXR68362.
- 5-amino-1-(5-phospho-D-ribosyl)imidazole + S-Adenosyl-L-methionine => 4-Amino-2-methyl-5-phosphomethylpyrimidine + carbon monoxide + 5-Deoxyadenosine + Formate + 2 H+ + L-methionine in the cytosol. 4-amino-2-methyl-5-phosphomethylpyrimidine synthetase, encoded by 1262654.4.399_16.peg.
- Adenylyl-[ThiS protein] + S-sulfanylcysteine-[IscS protein] + NADPH <=> AMP + HS-[IscS protein] + NADP+ + Thiocarboxy-[ThiS protein] in the cytosol. tRNA uracil 4-sulfurtransferase, encoded by 1262654.4.1851_21.peg.
- 1-deoxy-D-xylulose 5-phosphate + Iminoglycine + Thiocarboxy-[ThiS protein] <=> 2-[(2R,5Z)-2-Carboxy-4-methylthiazol-5(2H)-ylidene]ethyl phosphate + 2 H2O + H+ + [ThiS protein] in the cytosol. Thiazole synthase, encoded by 1262654.4.403.peg.
- ATP + L-cysteine + 1-deoxy-D-xylulose 5-phosphate + L-tyrosine => 4-Hydroxy-benzyl alcohol + 4-Methyl-5-(2-phosphoethyl)-thiazole + L-alanine + AMP + CO2 + H2O + H+ + Diphosphate in the cytosol. thiazole phosphate synthesis, encoded by (F515_RS26205 or WP_001166842.1) and F515_RS26210 and unknown gene and WP_000143862.1 and unknown gene and F515_RS26200. MetaNetX MNXR69971.

Subsystem: Thiamine metabolism